One subsystem of Path2Models BMID000000140518, a genome-scale metabolic model of Escherichia coli O8 (strain IAI1): 29 reactions and 33 genes.
The model assigns no subsystems; reactions are grouped by the KEGG pathway of their KEGG reaction, so a group may be only a fragment of its pathway. Arrows are two-way because the pipeline did not curate directions.

1. L-aspartate:oxygen oxidoreductase, EC 1.4.3.16
   H(+) + hydrogen peroxide + Iminoaspartate ⇌ dioxygen + L-aspartate(1-)  (intracellular)
   Genes: ECIAI1_2688 or MetaCyc_GJ84_2723_MONOMER
   KEGG R00481

2. L-aspartate:NADP+ oxidoreductase (deaminating), EC 1.4.1.21
   H(+) + H(+) + Iminoaspartate + NADPH ⇌ L-aspartate(1-) + NADP(+)  (intracellular)
   Genes: ECIAI1_2688
   KEGG R07407

3. L-aspartate:NAD+ oxidoreductase (deaminating), EC 1.4.1.21
   H(+) + H(+) + NADH(2-) + Iminoaspartate ⇌ L-aspartate(1-) + NAD(+)  (intracellular)
   Genes: ECIAI1_2688
   KEGG R07410

4. deamido-NAD+:ammonia ligase (AMP-forming), EC 6.3.1.5, 6.3.5.1
   H(+) + diphosphate(3-) + AMP + NAD(+) ⇌ NH4(+) + ATP + deamido-NAD(2-)  (intracellular)
   Genes: ECIAI1_1801 or MetaCyc_GJ84_1820_MONOMER
   KEGG R00189

5. Deamino-NAD+ nucleotidohydrolase, EC 3.6.1.22, 3.6.1.9
   H2O + deamido-NAD(2-) ⇌ 2 H(+) + AMP + nicotinate beta-D-ribonucleotide  (intracellular)
   Genes: ECIAI1_4211
   KEGG R03004

6. Nicotinate-nucleotide:pyrophosphate phosphoribosyltransferase (carboxylating), EC 2.4.2.19
   2 H(+) + 5-phosphoribosyl diphosphate + quinolinate(2-) ⇌ diphosphate(3-) + CO(2) + nicotinate beta-D-ribonucleotide  (intracellular)
   Genes: ECIAI1_0106 or MetaCyc_GJ84_110_MONOMER
   KEGG R03348

7. Nicotinate D-ribonucleotide phosphohydrolase, EC 3.1.3.5
   nicotinate beta-D-ribonucleotide + H2O ⇌ beta-D-ribosylnicotinate + phosphate  (intracellular)
   Genes: ECIAI1_0483 or ECIAI1_2365 or ECIAI1_2845 or ECIAI1_4596
   KEGG R03346

8. Nicotinate D-ribonucleoside:orthophosphate ribosyltransferase, EC 2.4.2.1
   H(+) + nicotinate + alpha-D-ribose 1-phosphate(2-) ⇌ beta-D-ribosylnicotinate + phosphate  (intracellular)
   Genes: ECIAI1_4607
   KEGG R02295

9. ATP:nicotinamide-nucleotide adenylyltransferase, EC 2.7.7.1, 2.7.7.18
   H(+) + nicotinate beta-D-ribonucleotide + ATP ⇌ diphosphate(3-) + deamido-NAD(2-)  (intracellular)
   Genes: ECIAI1_0623 or MetaCyc_GJ84_623_MONOMER
   KEGG R03005

10. Deamido-NAD+:L-glutamine amido-ligase (AMP-forming), EC 6.3.1.5, 6.3.5.1
   H2O + ATP + deamido-NAD(2-) + L-glutamine zwitterion ⇌ H(+) + diphosphate(3-) + AMP + NAD(+) + L-glutamate  (intracellular)
   Genes: ECIAI1_1801 or MetaCyc_GJ84_1820_MONOMER
   KEGG R00257

11. NAD+ phosphohydrolase, EC 3.6.1.22, 3.6.1.9, 6.5.1.2
   H2O + NAD(+) ⇌ 2 H(+) + AMP + beta-nicotinamide D-ribonucleotide  (intracellular)
   Genes: ECIAI1_4211 or MetaCyc_GJ84_4227_MONOMER
   KEGG R00103

12. ATP:nicotinamide-nucleotide adenylyltransferase, EC 2.7.7.1, 2.7.7.18
   H(+) + ATP + beta-nicotinamide D-ribonucleotide ⇌ diphosphate(3-) + NAD(+)  (intracellular)
   Genes: ECIAI1_0623 or MetaCyc_GJ84_4620_MONOMER
   KEGG R00137

13. ATP:NAD+ 2'-phosphotransferase, EC 2.7.1.23
   H(+) + NADP(+) + ADP ⇌ ATP + NAD(+)  (intracellular)
   Genes: ECIAI1_2736 or ECIAI1_1652 or ECIAI1_1653 or ECIAI1_4172 or MetaCyc_GJ84_2766_MONOMER
   KEGG R00104

14. NADPH:NAD+ oxidoreductase, EC 1.6.1.1, 1.6.1.2
   NADPH + NAD(+) ⇌ NADH(2-) + NADP(+)  (intracellular)
   Genes: ECIAI1_4172 or ECIAI1_1652 or ECIAI1_1653 or ECIAI1_2736 or MetaCyc_GJ84_1671_MONOMER or MetaCyc_GJ84_1672_MONOMER or MetaCyc_GJ84_4190_MONOMER
   KEGG R00112

15. 6-hydroxy-3-succinoylpyridine hydrolase, EC 1.14.13.163, 3.7.1.-
   2 H(+) + 2 NADH(2-) + dioxygen + 4-(6-hydroxypyridin-3-yl)-4-oxobutanoate ⇌ 4-oxobutanoate + H2O + 2 NAD(+) + pyridine-2,5-diol  (intracellular)
   KEGG R09472

16. 2,5-dihydroxypyridine:oxygen 5,6-oxidoreductase, EC 1.13.11.9
   H(+) + N-formylmaleamate ⇌ dioxygen + pyridine-2,5-diol  (intracellular)
   KEGG R09125

17. NADP+ 2'-phosphohydrolase, EC 3.1.3.-
   H2O + NADP(+) ⇌ NAD(+) + phosphate  (intracellular)
   KEGG R00118

18. NAD nucleosidase, mitochondrial, EC 3.2.2.5, 3.2.2.6, 3.5.1.-
   H2O + NAD(+) ⇌ H(+) + nicotinamide + ADP-D-ribose  (intracellular)
   KEGG R00102

19. Nicotinamide amidohydrolase, EC 3.5.1.19
   H2O + nicotinamide ⇌ NH4(+) + nicotinate  (intracellular)
   Genes: ECIAI1_1831 or MetaCyc_GJ84_610_MONOMER or MetaCyc_GJ84_4426_MONOMER or MetaCyc_GJ84_1850_MONOMER
   KEGG R01268

20. Nicotinate D-ribonucleotide:diphosphate phosphoribosyltransferase, EC 2.4.2.11
   H(+) + nicotinate + 5-phosphoribosyl diphosphate ⇌ diphosphate(3-) + nicotinate beta-D-ribonucleotide  (intracellular)
   Genes: ECIAI1_0972 or MetaCyc_GJ84_982_MONOMER
   KEGG R01724

21. Nicotinamide-D-ribonucleotide amidohydrolase, EC 3.5.1.42
   H2O + beta-nicotinamide D-ribonucleotide ⇌ NH4(+) + nicotinate beta-D-ribonucleotide  (intracellular)
   Genes: MetaCyc_GJ84_2826_MONOMER
   KEGG R02322

22. maleamate amidohydrolase, EC 3.5.1.107
   H2O + maleamate ⇌ maleate(2-) + NH4(+)  (intracellular)
   KEGG R03540

23. Maleate cis-trans-isomerase, EC 5.2.1.1
   fumarate(2-) ⇌ maleate(2-)  (intracellular)
   KEGG R01087

24. N-Ribosylnicotinamide:orthophosphate ribosyltransferase, EC 2.4.2.1
   H(+) + nicotinamide + alpha-D-ribose 1-phosphate(2-) ⇌ beta-nicotinamide D-riboside + phosphate  (intracellular)
   Genes: ECIAI1_4607
   KEGG R02294

25. Nicotinamide ribonucleotide phosphohydrolase, EC 3.1.3.5
   H2O + beta-nicotinamide D-ribonucleotide ⇌ beta-nicotinamide D-riboside + phosphate  (intracellular)
   Genes: ECIAI1_0483 or ECIAI1_2365 or ECIAI1_2845 or ECIAI1_4596
   KEGG R02323

26. ATP:N-ribosylnicotinamide 5'-phosphotransferase, EC 2.7.1.22
   H(+) + beta-nicotinamide D-ribonucleotide + ADP ⇌ beta-nicotinamide D-riboside + ATP  (intracellular)
   Genes: MetaCyc_GJ84_4620_MONOMER
   KEGG R02324

27. Nicotinamide D-ribonucleotide phosphoribohydrolase, EC 3.2.2.14
   H2O + beta-nicotinamide D-ribonucleotide ⇌ H(+) + nicotinamide + D-ribose 5-phosphate  (intracellular)
   KEGG R01270

28. glycerone phosphate:iminosuccinate alkyltransferase (cyclizing), EC 2.5.1.72
   Iminoaspartate + glycerone phosphate ⇌ 2 H2O + quinolinate(2-) + phosphate  (intracellular)
   Genes: ECIAI1_0718 or MetaCyc_GJ84_729_MONOMER
   KEGG R04292

29. N-formylmaleamic acid amidohydrolase, EC 3.5.1.106
   H2O + N-formylmaleamate ⇌ H(+) + formate + maleamate  (intracellular)
   KEGG R09126

Subsystem: Nicotinate and nicotinamide metabolism